Cardiolipin Biosynthesis CL(i-12:0/i-20:0/22:0/22:0) (SMP0478579)

Organism: Homo sapiens
Category: Metabolite Pathway / Metabolic

Description:
Cardiolipin (CL) is an important component of the inner mitochondrial membrane where it constitutes about 20% of the total lipid composition. It is essential for the optimal function of numerous enzymes that are involved in mitochondrial energy metabolism (Wikipedia). Cardiolipin biosynthesis occurs mainly in the mitochondria, but there also exists an alternative synthesis route for CDP-diacylglycerol that takes place in the endoplasmic reticulum. This second route may supplement this pathway. All membrane-localized enzymes are coloured dark green in the image. First, dihydroxyacetone phosphate (or glycerone phosphate) from glycolysis is used by the cytosolic enzyme glycerol-3-phosphate dehydrogenase [NAD(+)] to synthesize sn-glycerol 3-phosphate. Second, the mitochondrial outer membrane enzyme glycerol-3-phosphate acyltransferase esterifies an acyl-group to the sn-1 position of sn-glycerol 3-phosphate to form 1-acyl-sn-glycerol 3-phosphate (lysophosphatidic acid or LPA). Third, the enzyme 1-acyl-sn-glycerol-3-phosphate acyltransferase converts LPA into phosphatidic acid (PA or 1,2-diacyl-sn-glycerol 3-phosphate) by esterifying an acyl-group to the sn-2 position of the glycerol backbone. PA is then transferred to the inner mitochondrial membrane to continue cardiolipin synthesis. Fourth, magnesium-dependent phosphatidate cytidylyltransferase catalyzes the conversion of PA into CDP-diacylglycerol. Fifth, CDP-diacylglycerol--glycerol-3-phosphate 3-phosphatidyltransferase synthesizes phosphatidylglycerophosphate (PGP). Sixth, phosphatidylglycerophosphatase and protein-tyrosine phosphatase dephosphorylates PGP to form phosphatidylglycerol (PG). Last, cardiolipin synthase catalyzes the synthesis of cardiolipin by transferring a phosphatidyl group from a second CDP-diacylglycerol to PG. It requires a divalent metal cation cofactor.

Reactions among these elements:
1. Dihydroxyacetone phosphate + NADH => Glycerol 3-phosphate + NAD; enzyme: Glycerol-3-phosphate dehydrogenase [NAD(+)], cytoplasmic (GPD1)
2. Isododecanoyl-CoA + Glycerol 3-phosphate => Coenzyme A + LysoPA(i-12:0/0:0); enzyme: Glycerol-3-phosphate acyltransferase (GPAM)
3. LysoPA(i-12:0/0:0) + Isoeicosanoyl-CoA => PA(i-12:0/i-20:0) + Coenzyme A; enzyme: 1-Acyl-sn-glycerol-3-phosphate acyltransferase epsilon (AGPAT5)
4. Cytidine triphosphate + PA(i-12:0/i-20:0) => Pyrophosphate + CDP-DG(i-12:0/i-20:0); enzyme: Phosphatidate cytidylyltransferase 2 (CDS2)
5. CDP-DG(i-12:0/i-20:0) + Glycerol 3-phosphate => PGP(i-12:0/i-20:0) + Cytidine monophosphate; enzyme: CDP-diacylglycerol--glycerol-3-phosphate 3-phosphatidyltransferase, mitochondrial (PGS1)

Proteins:
Glycerol-3-phosphate dehydrogenase [NAD(+)], cytoplasmic (GPD1, P21695); 1-Acyl-sn-glycerol-3-phosphate acyltransferase epsilon (AGPAT5, Q9NUQ2); Phosphatidate cytidylyltransferase 2 (CDS2, O95674); CDP-diacylglycerol--glycerol-3-phosphate 3-phosphatidyltransferase, mitochondrial (PGS1, Q32NB8); Phosphatidylglycerophosphatase and protein-tyrosine phosphatase 1 (PTPMT1, Q8WUK0); Cardiolipin synthase (CRLS1, Q9UJA2); Glycerol-3-phosphate acyltransferase

Genes in the diagram:
GPAM

Metabolites:
CDP-DG(22:0/22:0); CDP-DG(i-12:0/i-20:0); Coenzyme A; Cytidine monophosphate; Cytidine triphosphate; Dihydroxyacetone phosphate; Glycerol 3-phosphate; Hydrogen Ion; Isododecanoyl-CoA; Isoeicosanoyl-CoA; LysoPA(i-12:0/0:0); NAD; NADH; PA(i-12:0/i-20:0); PG(16:0/16:0); PGP(i-12:0/i-20:0); Phosphate; Pyrophosphate; Water

References:
PMID 16678169, PMID 21173190, PMID 22409430, PMID 24549054, PMID 7772607, PMID 14702039, PMID 17974005